One subsystem of AGORA2 Campylobacter jejuni subsp jejuni xy259, a genome-scale metabolic model of Campylobacter jejuni subsp jejuni xy259, version 2.01: 3 reactions and 3 genes.

- ATP + Dimethylallyl diphosphate + H+ ⇌ Isopentenyladenosine-5-triphosphate + Diphosphate in the cytosol. 2-Isopentenyl-diphosphate:ATP delta2-isopentenyltransferase, encoded by CJMHH1_RS01665 or WP_002858587.1.
- O-Acetyl-L-serine + trans-Zeatin ⇌ Acetate + H+ + Lupinate in the cytosol. O-Acetyl-L-serine acetate-lyase (adding N6-substituted adenine), encoded by WP_002852215.1.
- ADP + Dimethylallyl diphosphate + H+ ⇌ Isopnetenyladenosine-5-diphosphate + Diphosphate in the cytosol. 2-Isopentenyl-diphosphate:ADP delta2-isopentenyltransferase, encoded by WP_002858587.1 or CJMHH1_RS01665.

Subsystem: Zeatin biosynthesis